6-hydroxymethyl-dihydropterin diphosphate biosynthesis II (Methanocaldococcus) in Bacillus subtilis subsp. subtilis str. 168
Subsystem of Bacillus subtilis subsp. subtilis str. 168_GCF_032681245.1.seed (wupeng1998/PEAR), a genome-scale metabolic model of Bacillus subtilis subsp. subtilis str. 168. It holds 3 reactions.
The model file names no subsystems; reactions are grouped by the subsystem or pathway that their identifiers have in BiGG, VMH, KEGG or MetaCyc, so a group may be only a fragment of its pathway.

1. GTP cyclohydrolase IV, EC 3.5.4.39
   H2O + GTP → PPi + Formate + 2 H+ + (4R)-4-[(S)-(2-amino-4-oxo-3,4,7,8-tetrahydropteridin-6-yl)(hydroxy)methyl]-1,3,2-dioxaphospholan-2-olate 2-oxide  (cytosol)

2. 7,8-dihydroneopterin 2',3'-cyclic phosphate 2'-phosphodiesterase
   (4R)-4-[(S)-(2-amino-4-oxo-3,4,7,8-tetrahydropteridin-6-yl)(hydroxy)methyl]-1,3,2-dioxaphospholan-2-olate 2-oxide + H2O → (1S,2R)-1-(2-amino-4-oxo-3,4,7,8-tetrahydropteridin-6-yl)-1,3-dihydroxypropan-2-yl phosphate + H+  (cytosol)

3. RXN-12358, EC 3.6.1.-
   H2O + (1S,2R)-1-(2-amino-4-oxo-3,4,7,8-tetrahydropteridin-6-yl)-1,3-dihydroxypropan-2-yl phosphate → Phosphate + Dihydroneopterin  (cytosol)